Path2Models BMID000000142652: Novobiocin biosynthesis
Organism: Helicobacter pylori (strain F16)
2 reactions and 2 genes.
The model assigns no subsystems; reactions are grouped by the KEGG pathway of their KEGG reaction, so a group may be only a fragment of its pathway. Arrows are two-way because the pipeline did not curate directions.

- prephenate + NAD(+) ⇌ NADH(2-) + CO(2) + 3-(4-hydroxyphenyl)pyruvate in the intracellular. Prephenate:NAD+ oxidoreductase(decarboxylating) (EC 1.3.1.12, 1.3.1.43, 1.3.1.52), encoded by HPF16_0023.
- 2-oxoglutarate + L-tyrosine zwitterion ⇌ 3-(4-hydroxyphenyl)pyruvate + L-glutamate in the intracellular. L-tyrosine:2-oxoglutarate aminotransferase (EC 2.6.1.1, 2.6.1.5, 2.6.1.57, 2.6.1.9), encoded by HPF16_0679.